ammonia assimilation cycle II in an organism or community that the file does not name
Subsystem of P_copri_DSM18205 (cumbof/muODE), a genome-scale metabolic model of an organism or community that the file does not name. It holds 5 reactions and 6 genes.

1. glutamine synthetase, putative, EC 6.3.1.2
   ATP + NH3 + Undecaprenyl-diphospho-N-acetylmuramoyl-(N-acetylglucosamine)-L-alanyl-D-glutamyl-L-lysyl-D-alanyl-D-alanine → Phosphate + H+ + ADP + Undecaprenyl-diphospho-N-acetylmuramoyl-(N-acetylglucosamine)-L-alanyl-D-glutaminyl-L-lysyl-D-alanyl-D-alanine  (cytosol)
   Genes: NZ_GG662006_1_19 or NZ_GG662012_1_145 or NZ_GG662012_1_146

2. glutamine synthetase, putative, EC 6.3.1.2
   ATP + NH3 + Undecaprenyl-diphospho-N-acetylmuramoyl--N-acetylglucosamine-L-ala-D-glu-meso-2-6-diaminopimeloyl-D-ala-D-ala → Phosphate + H+ + ADP + Undecaprenyl-diphospho-N-acetylmuramoyl-(N-acetylglucosamine)-L-alanyl-D-glutaminyl-meso-2,6-diaminopimeloyl-D-alanyl-D-alanine  (cytosol)
   Genes: NZ_GG662006_1_19 or NZ_GG662012_1_145 or NZ_GG662012_1_146

3. L-Glutamate:NADP+ oxidoreductase (deaminating), EC 1.4.1.3, 1.4.1.4
   H2O + NADP + L-Glutamate ⇌ H+ + NADPH + 2-Oxoglutarate + NH3  (cytosol)
   Genes: (NZ_GG662014_1_717 and NZ_GG662014_1_718) or NZ_GG662014_1_545

4. L-Glutamate:ferredoxin oxidoreductase (transaminating), EC 1.4.7.1
   2 H+ + 2-Oxoglutarate + L-Glutamine + 2 Reducedferredoxin → 2 L-Glutamate + 2 Oxidizedferredoxin  (cytosol)
   Genes: NZ_GG662014_1_717

5. L-Glutamate:ammonia ligase (ADP-forming), EC 6.3.1.2
   ATP + L-Glutamate + NH3 → Phosphate + H+ + ADP + L-Glutamine  (cytosol)
   Genes: NZ_GG662006_1_19 or NZ_GG662012_1_145 or NZ_GG662012_1_146

Genes: NZ_GG662014_1_717, NZ_GG662014_1_718, NZ_GG662014_1_545, NZ_GG662006_1_19, NZ_GG662012_1_145, NZ_GG662012_1_146